# De Novo Triacylglycerol Biosynthesis TG(24:0/18:2(9Z,12Z)/24:0) (SMP0153912)

Organism: Bos taurus
Category: Metabolite Pathway / Metabolic
Propagated by homology from SMP0020387

## Summary
A triglyceride (TG, triacylglycerol, TAG, or triacylglyceride) is an ester derived from glycerol and three fatty acids. Triglycerides are the main constituents of body fat in humans and other animals, as well as vegetable fat. They are also present in the blood to enable the bidirectional transference of adipose fat and blood glucose from the liver, and are a major component of human skin oils. (Wikipedia) De novo biosynthesis of triglycerides is also known as the phosphatidic acid pathway, and it is mainly associated with the liver and adipose tissue. All membrane-localized enzymes are coloured dark green in the image. First, dihydroxyacetone phosphate (or glycerone phosphate) from glycolysis is used by the cytosolic enzyme glycerol-3-phosphate dehydrogenase [NAD(+)] to synthesize sn-glycerol 3-phosphate. Second, the mitochondrial outer membrane enzyme glycerol-3-phosphate acyltransferase esterifies an acyl-group to the sn-1 position of sn-glycerol 3-phosphate to form 1-acyl-sn-glycerol 3-phosphate (lysophosphatidic acid or LPA). The next three steps are localized to the endoplasmic reticulum membrane. The enzyme 1-acyl-sn-glycerol-3-phosphate acyltransferase converts LPA into phosphatidic acid (1,2-diacyl-sn-glycerol 3-phosphate) by esterifying an acyl-group to the sn-2 position of the glycerol backbone. Next, magnesium-dependent phosphatidate phosphatase catalyzes the conversion of phosphatidic acid into diacylglycerol. Last, the enzyme diacylglycerol O-acyltransferase synthesizes triacylglycerol from diacylglycerol and a fatty acyl-CoA.

## Reactions among these elements
1. Dihydroxyacetone phosphate + NADH => Glycerol 3-phosphate + NAD; catalysed by Glycerol-3-phosphate dehydrogenase [NAD(+)], cytoplasmic (GPD1)
2. Tetracosanoyl-CoA   + Glycerol 3-phosphate => Coenzyme A + LysoPA(24:0/0:0); catalysed by Glycerol-3-phosphate acyltransferase (GNPAT)
3. LysoPA(24:0/0:0) + Linoleoyl-CoA => Coenzyme A + PA(24:0/18:2(9Z,12Z)); catalysed by 1-Acyl-sn-glycerol-3-phosphate acyltransferase
4. PA(24:0/18:2(9Z,12Z)) + Water => DG(24:0/18:2(9Z,12Z)/0:0) + Phosphate; catalysed by Phosphatidate phosphatase
5. DG(24:0/18:2(9Z,12Z)/0:0) + Tetracosanoyl-CoA   => TG(24:0/18:2(9Z,12Z)/24:0) + Coenzyme A; catalysed by Diacylglycerol O-acyltransferase

## Proteins
Glycerol-3-phosphate dehydrogenase [NAD(+)], cytoplasmic (GPD1, Q5EA88)

## Metabolites
Coenzyme A; DG(24:0/18:2(9Z,12Z)/0:0); Dihydroxyacetone phosphate; Glycerol 3-phosphate; Hydrogen Ion; Linoleoyl-CoA; LysoPA(24:0/0:0); NAD; NADH; PA(24:0/18:2(9Z,12Z)); Phosphate; Tetracosanoyl-CoA  ; TG(24:0/18:2(9Z,12Z)/24:0); Water

## References
PMID 16305752, PMID 16276094, PMID 11860120, PMID 19393038, PMID 11827942, PMID 12077321